Coprococcus_catus_GD7_fna_assembly_RAST_fbamodel_SEED_model (hzauzqy/Exogenous-Nutrients): Fatty acid biosynthesis
Organism: Pseudocoprococcus catus
31 reactions and 13 genes.
The model file names no subsystems; reactions are grouped by the subsystem or pathway that their identifiers have in BiGG, VMH, KEGG or MetaCyc, so a group may be only a fragment of its pathway.

1. (3R)-3-Hydroxybutanoyl-[acyl-carrier-protein] hydro-lyase (rxn05334_c0), EC 2.3.1.85, 2.3.1.86, 4.2.1.58
   (R)-3-Hydroxyoctanoyl-[acyl-carrier protein] <-> H2O + (2E)-Octenoyl-[acp]  (cytosol_0)
   Genes: COBRAProtein224 [Coprococcus_catus_GD7.fna_assembly.RAST.CDS.2471]

2. Octanoyl acyl carrier protein malonyl CoA C acyltransferasedecarboxylating oxoacyl and enoyl reducing (rxn05325_c0), EC 1.3.1.9, 2.3.1.86
   H+ + NADH + (2E)-Octenoyl-[acp] -> NAD + Octanoyl-ACP  (cytosol_0)
   Genes: COBRAProtein306 [Coprococcus_catus_GD7.fna_assembly.RAST.CDS.2476]

3. Octanoyl acyl carrier protein malonyl acyl carrier protein C acyltransferase decarboxylating (rxn05343_c0), EC 2.3.1.179, 2.3.1.180, 2.3.1.41
   Malonyl-acyl-carrierprotein- + Octanoyl-ACP -> CO2 + ACP + 3-oxodecanoyl-acp  (cytosol_0)
   Genes: COBRAProtein265 [Coprococcus_catus_GD7.fna_assembly.RAST.CDS.2473]

4. (3R)-3-Hydroxydecanoyl-[acyl-carrier-protein]:NADP+ oxidoreductase (rxn05338_c0), EC 1.1.1.100, 2.3.1.85, 2.3.1.86
   NADP + (R)-3-Hydroxydecanoyl-[acyl-carrier protein] <-> H+ + NADPH + 3-oxodecanoyl-acp  (cytosol_0)
   Genes: COBRAProtein348 [Coprococcus_catus_GD7.fna_assembly.RAST.CDS.2474]

5. Malonyl CoA acyl carrier protein S malonyltransferase (rxn05465_c0), EC 2.3.1.39, 2.3.1.85, 2.3.1.86
   H+ + ACP + Malonyl-CoA <-> CoA + Malonyl-acyl-carrierprotein-  (cytosol_0)
   Genes: COBRAProtein583 [Coprococcus_catus_GD7.fna_assembly.RAST.CDS.2475] or COBRAProtein270 [Coprococcus_catus_GD7.fna_assembly.RAST.CDS.1673] or COBRAProtein271 [Coprococcus_catus_GD7.fna_assembly.RAST.CDS.2477]

6. butyryl acyl carrier protein malonyl acyl carrier protein C acyltransferase decarboxylating (rxn05346_c0), EC 2.3.1.179, 2.3.1.180, 2.3.1.41
   Butyryl-ACP + Malonyl-acyl-carrierprotein- -> CO2 + ACP + 3-Oxohexanoyl-[acp]  (cytosol_0)
   Genes: COBRAProtein265 [Coprococcus_catus_GD7.fna_assembly.RAST.CDS.2473]

7. (3R)-3-Hydroxyhexanoyl-[acyl-carrier-protein]:NADP+ oxidoreductase (rxn05337_c0), EC 1.1.1.100, 2.3.1.85, 2.3.1.86
   NADP + D-3-Hydroxyhexanoyl-[acp] <-> NADPH + 3-Oxohexanoyl-[acp]  (cytosol_0)
   Genes: COBRAProtein348 [Coprococcus_catus_GD7.fna_assembly.RAST.CDS.2474]

8. acetyl-CoA:[acyl-carrier-protein] S-acetyltransferase (rxn05349_c0), EC 2.3.1.179, 2.3.1.180, 2.3.1.38
   Acetyl-CoA + ACP <-> CoA + Acetyl-ACP  (cytosol_0)
   Genes: COBRAProtein271 [Coprococcus_catus_GD7.fna_assembly.RAST.CDS.2477] or COBRAProtein270 [Coprococcus_catus_GD7.fna_assembly.RAST.CDS.1673]

9. Acyl acyl carrier protein malonyl acyl carrier protein C acyltransferase decarboxylating (rxn05347_c0), EC 2.3.1.179, 2.3.1.180, 2.3.1.41
   Malonyl-acyl-carrierprotein- + Acetyl-ACP -> CO2 + ACP + Acetoacetyl-ACP  (cytosol_0)
   Genes: COBRAProtein265 [Coprococcus_catus_GD7.fna_assembly.RAST.CDS.2473]

10. (3R)-3-Hydroxybutanoyl-[acyl-carrier protein]:NADP+ oxidoreductase (rxn05339_c0), EC 1.1.1.100, 2.3.1.85, 2.3.1.86
   NADP + (R)-3-Hydroxybutanoyl-[acyl-carrier protein] <-> NADPH + Acetoacetyl-ACP  (cytosol_0)
   Genes: COBRAProtein348 [Coprococcus_catus_GD7.fna_assembly.RAST.CDS.2474]

11. hexanoyl acyl carrier protein malonyl acyl carrier protein C acyltransferase decarboxylating (rxn05350_c0), EC 2.3.1.179, 2.3.1.180, 2.3.1.41
   H+ + Malonyl-acyl-carrierprotein- + Hexanoyl-ACP -> CO2 + ACP + 3-oxooctanoyl-acp  (cytosol_0)
   Genes: COBRAProtein265 [Coprococcus_catus_GD7.fna_assembly.RAST.CDS.2473]

12. (3R)-3-Hydroxyoctanoyl-[acyl-carrier-protein]:NADP+ oxidoreductase (rxn05341_c0), EC 1.1.1.100, 2.3.1.85, 2.3.1.86
   NADP + (R)-3-Hydroxyoctanoyl-[acyl-carrier protein] <-> H+ + NADPH + 3-oxooctanoyl-acp  (cytosol_0)
   Genes: COBRAProtein348 [Coprococcus_catus_GD7.fna_assembly.RAST.CDS.2474]

13. FabH (rxn08766_c0), EC 2.3.1.180
   Acetyl-CoA + Malonyl-acyl-carrierprotein- -> CoA + CO2 + Acetoacetyl-ACP  (cytosol_0)
   Genes: COBRAProtein333 [Coprococcus_catus_GD7.fna_assembly.RAST.CDS.2479]

14. Decanoyl acyl carrier protein malonyl acyl carrier protein C acyltransferase decarboxylating (rxn05348_c0), EC 2.3.1.179, 2.3.1.180, 2.3.1.41
   Malonyl-acyl-carrierprotein- + Decanoyl-ACP -> CO2 + ACP + 3-oxododecanoyl-acp  (cytosol_0)
   Genes: COBRAProtein265 [Coprococcus_catus_GD7.fna_assembly.RAST.CDS.2473]

15. (3R)-3-Hydroxydodecanoyl-[acyl-carrier-protein]:NADP+ oxidoreductase (rxn05340_c0), EC 1.1.1.100, 2.3.1.85, 2.3.1.86
   NADP + D-3-Hydroxydodecanoyl-[acp] <-> NADPH + 3-oxododecanoyl-acp  (cytosol_0)
   Genes: COBRAProtein348 [Coprococcus_catus_GD7.fna_assembly.RAST.CDS.2474]

16. dodecanoyl acyl carrier protein malonyl acyl carrier protein C acyltransferase decarboxylating (rxn05345_c0), EC 2.3.1.179, 2.3.1.180, 2.3.1.41
   Malonyl-acyl-carrierprotein- + Dodecanoyl-ACP -> CO2 + ACP + 3-oxotetradecanoyl-acp  (cytosol_0)
   Genes: COBRAProtein265 [Coprococcus_catus_GD7.fna_assembly.RAST.CDS.2473]

17. 3R 3 Hydroxytetradecanoyl acyl carrier protein NADP plus oxidoreductase (rxn05342_c0), EC 1.1.1.100, 2.3.1.85, 2.3.1.86
   NADP + HMA <-> NADPH + 3-oxotetradecanoyl-acp  (cytosol_0)
   Genes: COBRAProtein348 [Coprococcus_catus_GD7.fna_assembly.RAST.CDS.2474]

18. Tetradecanoyl acyl carrier protein malonyl acyl carrier protein C acyltransferase decarboxylating (rxn05344_c0), EC 2.3.1.179, 2.3.1.180, 2.3.1.41
   Myristoyl-ACP + Malonyl-acyl-carrierprotein- -> CO2 + ACP + 3-oxohexadecanoyl-acp  (cytosol_0)
   Genes: COBRAProtein265 [Coprococcus_catus_GD7.fna_assembly.RAST.CDS.2473]

19. (3R)-3-Hydroxypalmitoyl-[acyl-carrier-protein]:NADP+ oxidoreductase (rxn05336_c0), EC 1.1.1.100, 2.3.1.85, 2.3.1.86
   NADP + R-3-hydroxypalmitoyl-acyl-carrierprotein- <-> NADPH + 3-oxohexadecanoyl-acp  (cytosol_0)
   Genes: COBRAProtein348 [Coprococcus_catus_GD7.fna_assembly.RAST.CDS.2474]

20. (3R)-3-Hydroxybutanoyl-[acyl-carrier-protein] hydro-lyase (rxn05329_c0), EC 4.2.1.58
   (R)-3-Hydroxybutanoyl-[acyl-carrier protein] <-> H2O + But-2-enoyl-[acyl-carrier protein]  (cytosol_0)
   Genes: COBRAProtein224 [Coprococcus_catus_GD7.fna_assembly.RAST.CDS.2471]

21. Butyryl acyl carrier protein malonyl CoA C acyltransferasedecarboxylating oxoacyl and enoyl reducing (rxn05322_c0), EC 1.3.1.9, 2.3.1.86
   2 H+ + NADH + But-2-enoyl-[acyl-carrier protein] -> NAD + Butyryl-ACP  (cytosol_0)
   Genes: COBRAProtein306 [Coprococcus_catus_GD7.fna_assembly.RAST.CDS.2476]

22. (3R)-3-Hydroxypalmitoyl-[acyl-carrier-protein] hydro-lyase (rxn05335_c0), EC 2.3.1.85, 2.3.1.86, 4.2.1.59
   HMA <-> H2O + (2E)-Tetradecenoyl-[acp]  (cytosol_0)
   Genes: COBRAProtein224 [Coprococcus_catus_GD7.fna_assembly.RAST.CDS.2471]

23. Tetradecanoyl acyl carrier protein malonyl CoA C acyltransferasedecarboxylating oxoacyl and enoyl reducing (rxn05323_c0), EC 1.3.1.9, 2.3.1.86
   2 H+ + NADH + (2E)-Tetradecenoyl-[acp] -> NAD + Myristoyl-ACP  (cytosol_0)
   Genes: COBRAProtein306 [Coprococcus_catus_GD7.fna_assembly.RAST.CDS.2476]

24. Decanoyl acyl carrier protein malonyl CoA C acyltransferasedecarboxylating oxoacyl and enoyl reducing (rxn05327_c0), EC 1.3.1.9, 2.3.1.86
   2 H+ + NADH + (2E)-Decenoyl-[acp] -> NAD + Decanoyl-ACP  (cytosol_0)
   Genes: COBRAProtein306 [Coprococcus_catus_GD7.fna_assembly.RAST.CDS.2476]

25. (3R)-3-Hydroxybutanoyl-[acyl-carrier-protein] hydro-lyase (rxn05330_c0), EC 2.3.1.85, 2.3.1.86, 4.2.1.58
   D-3-Hydroxyhexanoyl-[acp] <-> H2O + (2E)-Hexenoyl-[acp]  (cytosol_0)
   Genes: COBRAProtein224 [Coprococcus_catus_GD7.fna_assembly.RAST.CDS.2471]

26. Hexanoyl acyl carrier protein malonyl CoA C acyltransferasedecarboxylating oxoacyl and enoyl reducing (rxn05326_c0), EC 1.3.1.9, 2.3.1.86
   H+ + NADH + (2E)-Hexenoyl-[acp] -> NAD + Hexanoyl-ACP  (cytosol_0)
   Genes: COBRAProtein306 [Coprococcus_catus_GD7.fna_assembly.RAST.CDS.2476]

27. Palmitate:CoA ligase (AMP-forming) (rxn00947_c0), EC 6.2.1.3
   CoA + ATP + Palmitate -> PPi + H+ + AMP + Palmitoyl-CoA  (cytosol_0)
   Genes: COBRAProtein160 [Coprococcus_catus_GD7.fna_assembly.RAST.CDS.565] or COBRAProtein159 [Coprococcus_catus_GD7.fna_assembly.RAST.CDS.1755]

28. (3R)-3-Hydroxybutanoyl-[acyl-carrier-protein] hydro-lyase (rxn05331_c0), EC 2.3.1.85, 2.3.1.86, 4.2.1.58
   D-3-Hydroxydodecanoyl-[acp] <-> H2O + (2E)-Dodecenoyl-[acp]  (cytosol_0)
   Genes: COBRAProtein224 [Coprococcus_catus_GD7.fna_assembly.RAST.CDS.2471]

29. Dodecanoyl acyl carrier protein malonyl CoA C acyltransferasedecarboxylating oxoacyl and enoyl reducing (rxn05324_c0), EC 1.3.1.9, 2.3.1.86
   2 H+ + NADH + (2E)-Dodecenoyl-[acp] -> NAD + Dodecanoyl-ACP  (cytosol_0)
   Genes: COBRAProtein306 [Coprococcus_catus_GD7.fna_assembly.RAST.CDS.2476]

30. Acetyl-CoA:carbon-dioxide ligase (ADP-forming) (rxn00533_c0), EC 6.4.1.2
   Acetyl-CoA + ATP + H2CO3 -> H+ + ADP + Phosphate + Malonyl-CoA  (cytosol_0)
   Genes: COBRAProtein663 [Coprococcus_catus_GD7.fna_assembly.RAST.CDS.1872] or COBRAProtein299 [Coprococcus_catus_GD7.fna_assembly.RAST.CDS.1870] or COBRAProtein299 [Coprococcus_catus_GD7.fna_assembly.RAST.CDS.1870] or COBRAProtein378 [Coprococcus_catus_GD7.fna_assembly.RAST.CDS.2469]

31. Hexadecanoyl acyl carrier protein malonyl CoA C acyltransferasedecarboxylating oxoacyl and enoyl reducing (rxn05328_c0), EC 1.3.1.9, 2.3.1.86
   H+ + NADH + (2E)-Hexadecenoyl-[acp] -> NAD + hexadecanoyl-acp  (cytosol_0)
   Genes: COBRAProtein306 [Coprococcus_catus_GD7.fna_assembly.RAST.CDS.2476]